trehalose degradation V in an organism or community that the file does not name
Subsystem of B_wexlerae (DriesClose/Validation-PaRMMoSaHN), a genome-scale metabolic model of an organism or community that the file does not name. It holds 8 reactions and 3 genes.

1. ATP:D-glucose 6-phosphotransferase (rxn00216_c0), EC 2.7.1.1, 2.7.1.2
   D-Glucose + ATP -> H+ + ADP + D-glucose-6-phosphate  (cytosol)
   Genes: KMAKEL_04470

2. alpha-D-Glucose 1-phosphate 1,6-phosphomutase (rxn00704_c0), EC 5.4.2.2, 2.7.5.1
   Glucose-1-phosphate <-> D-glucose-6-phosphate  (cytosol)
   Genes: KMAKEL_07510

3. D-Ribose 1,5-phosphomutase (rxn00778_c0), EC 5.4.2.7, 2.7.5.6
   Ribose 1-phosphate <-> ribose-5-phosphate  (cytosol)
   Genes: KMAKEL_07510 or KMAKEL_08225

4. ATP:beta-D-glucose 6-phosphotransferase (rxn01169_c0), EC 2.7.1.1, 2.7.1.2
   beta-D-Glucose + ATP -> H+ + ADP + beta-D-Glucose 6-phosphate  (cytosol)
   Genes: KMAKEL_04470

5. alpha-D-glucose 1,6-phosphomutase (rxn12204_c0), EC 5.4.2.2, 2.7.5.1
   Glucose-1-phosphate <-> beta-D-Glucose 6-phosphate  (cytosol)
   Genes: KMAKEL_07510

6. alpha-D-Hexose 1-phosphate 1,6-phosphomutase (rxn02379_c0), EC 5.4.2.2, 2.7.5.1
   alpha-D-Hexose 1-phosphate <-> alpha-D-Hexose 6-phosphate  (cytosol)
   Genes: KMAKEL_07510

7. D-Ribose 1,5-phosphomutase (rxn15115_c0), EC 5.4.2.7, 2.7.5.6
   Ribose 1-phosphate <-> alpha-D-Ribose 5-phosphate  (cytosol)
   Genes: KMAKEL_07510 or KMAKEL_08225

8. ATP:alpha-D-glucose 6-phosphotransferase (rxn15249_c0), EC 2.7.1.1, 2.7.1.2
   ATP + ALPHA-D-GLUCOSE -> H+ + ADP + 6-O-phosphonato-alpha-D-glucopyranose  (cytosol)
   Genes: KMAKEL_04470